A KEGG organism pathway
Organism: Burkholderia plantarii ATCC 43733 (Prokaryotes > Bacteria > Betaproteobacteria > Burkholderia) (part 2 of 2)
Derived from the reference map by orthology, which does not show that the pathway is active here.

## Reaction sequence 14
4) [Glycine cleavage system H]-N6-octanoyl-L-lysine => Dihydrolipoylprotein. [Glycine cleavage system H]-N6-octanoyl-L-lysine + [Fe-S] cluster scaffold protein carrying a [4Fe-4S]2+ cluster + 2 S-Adenosyl-L-methionine + 2 Reduced [2Fe-2S] ferredoxin + 8 H+ <=> Dihydrolipoylprotein + [Fe-S] cluster scaffold protein + 2 Hydrogen sulfide + 4 Fe2+ + 2 L-Methionine + 2 5'-Deoxyadenosine + 2 Oxidized [2Fe-2S] ferredoxin (R12424, EC 2.8.1.8). Catalysed by lipoyl synthase: bpln_1g32800.

## Reaction sequence 15
1) L-Glutamate => gamma-L-Glutamyl-L-cysteine. ATP + L-Glutamate + L-Cysteine <=> ADP + Orthophosphate + gamma-L-Glutamyl-L-cysteine (R00894, EC 6.3.2.2). Catalysed by glutamate---cysteine ligase: bpln_1g32620, bpln_1g35090.
2) gamma-L-Glutamyl-L-cysteine => Glutathione. ATP + gamma-L-Glutamyl-L-cysteine + Glycine <=> ADP + Orthophosphate + Glutathione (R00497, EC 6.3.2.3). Catalysed by glutathione synthase: bpln_1g32610.

## Reaction sequence 16 (genes listed for only part of it)
1) Uroporphyrinogen III => Precorrin 2. Reaction R03194 (bpln_1g28910, bpln_2g17500, bpln_1g28460), as in step 1 of reaction sequence 2.
2) Precorrin 2 => Sirohydrochlorin. Reaction R03947. No gene is listed for this step.
3) Sirohydrochlorin => Cobalt-sirohydrochlorin. Sirohydrochlorin + Cobalt ion <=> Cobalt-sirohydrochlorin + 2 H+ (R05807, EC 4.99.1.3). Catalysed by sirohydrochlorin cobaltochelatase: bpln_1g28900.
4) Cobalt-sirohydrochlorin => Cobalt-factor III. Cobalt-sirohydrochlorin + S-Adenosyl-L-methionine <=> Cobalt-factor III + S-Adenosyl-L-homocysteine (R05808, EC 2.1.1.151). Catalysed by precorrin-2/cobalt-factor-2 C20-methyltransferase: bpln_1g17190.
5) Cobalt-factor III => Cobalt-precorrin 4. S-Adenosyl-L-methionine + Cobalt-factor III + Reduced acceptor <=> S-Adenosyl-L-homocysteine + Cobalt-precorrin 4 + Acceptor (R11580, EC 2.1.1.272). Catalysed by cobalt-precorrin 5A hydrolase / cobalt-factor III methyltransferase / precorrin-3B C17-methyltransferase: bpln_1g17180.
6) Cobalt-precorrin 4 => Cobalt-precorrin 5A. Cobalt-precorrin 4 + S-Adenosyl-L-methionine <=> Cobalt-precorrin 5A + S-Adenosyl-L-homocysteine (R05810, EC 2.1.1.271). Catalysed by precorrin-4/cobalt-precorrin-4 C11-methyltransferase: bpln_1g17240.
7) Cobalt-precorrin 5A => Cobalt-precorrin 5B. Cobalt-precorrin 5A + H2O <=> Cobalt-precorrin 5B + Acetaldehyde (R07772, EC 3.7.1.12). Catalysed by cobalt-precorrin 5A hydrolase: bpln_1g16990; cobalt-precorrin 5A hydrolase / cobalt-factor III methyltransferase / precorrin-3B C17-methyltransferase: bpln_1g17180.
8) Cobalt-precorrin 5B => Cobalt-precorrin 6. Reaction R07773. No gene is listed for this step.
9) Cobalt-precorrin 6 => Cobalt-dihydro-precorrin 6. Cobalt-precorrin 6 + NADH + H+ <=> Cobalt-dihydro-precorrin 6 + NAD+ (R05812, EC 1.3.1.106). Catalysed by precorrin-6A/cobalt-precorrin-6A reductase: bpln_1g17230.
10) Cobalt-dihydro-precorrin 6 => Cobalt-precorrin 7. Cobalt-dihydro-precorrin 6 + S-Adenosyl-L-methionine <=> Cobalt-precorrin 7 + S-Adenosyl-L-homocysteine + CO2 (R07774, EC 2.1.1.196). Catalysed by precorrin-6B C5,15-methyltransferase / cobalt-precorrin-6B C5,C15-methyltransferase: bpln_1g17220.
11) Cobalt-precorrin 7 => Cobalt-precorrin 8. Cobalt-precorrin 7 + S-Adenosyl-L-methionine <=> Cobalt-precorrin 8 + S-Adenosyl-L-homocysteine (R07775, EC 2.1.1.289). Catalysed by precorrin-6B C5,15-methyltransferase / cobalt-precorrin-6B C5,C15-methyltransferase: bpln_1g17220.
12) Cobalt-precorrin 8 <=> Cobyrinate (R05814, EC 5.4.99.60). Catalysed by precorrin-8X/cobalt-precorrin-8 methylmutase: bpln_1g17200.
13) Cobyrinate => Cob(II)yrinate a,c diamide. Cobyrinate + 2 L-Glutamine + 2 ATP + 2 H2O <=> Cob(II)yrinate a,c diamide + 2 L-Glutamate + 2 ADP + 2 Orthophosphate (R05815, EC 6.3.5.11). Catalysed by cobyrinic acid a,c-diamide synthase: bpln_1g16970.

## Reaction sequence 17 (genes listed for only part of it)
1) GTP => 2,5-Diamino-6-(5-phospho-D-ribosylamino)pyrimidin-4(3H)-one. GTP + 4 H2O <=> Formate + 2,5-Diamino-6-(5-phospho-D-ribosylamino)pyrimidin-4(3H)-one + 2 Orthophosphate (R00425, EC 3.5.4.25). Catalysed by GTP cyclohydrolase II: bpln_2g10450; 3,4-dihydroxy 2-butanone 4-phosphate synthase / GTP cyclohydrolase II: bpln_1g07670.
2) 2,5-Diamino-6-(5-phospho-D-ribosylamino)pyrimidin-4(3H)-one => 5-Amino-6-(5'-phosphoribosylamino)uracil. 2,5-Diamino-6-(5-phospho-D-ribosylamino)pyrimidin-4(3H)-one + H2O <=> 5-Amino-6-(5'-phosphoribosylamino)uracil + Ammonia (R03459, EC 3.5.4.26). Catalysed by diaminohydroxyphosphoribosylaminopyrimidine deaminase / 5-amino-6-(5-phosphoribosylamino)uracil reductase: bpln_1g07940.
3) 5-Amino-6-(5'-phosphoribosylamino)uracil => 5-Amino-6-(5'-phospho-D-ribitylamino)uracil. 5-Amino-6-(5'-phospho-D-ribitylamino)uracil + NADP+ <=> 5-Amino-6-(5'-phosphoribosylamino)uracil + NADPH + H+ (R03458, EC 1.1.1.193). Catalysed by diaminohydroxyphosphoribosylaminopyrimidine deaminase / 5-amino-6-(5-phosphoribosylamino)uracil reductase: bpln_1g07940.
4) 5-Amino-6-(5'-phospho-D-ribitylamino)uracil => 5-Amino-6-(1-D-ribitylamino)uracil. Reaction R07280. No gene is listed for this step.
5) New starting compound: D-Ribulose 5-phosphate => L-3,4-Dihydroxybutan-2-one 4-phosphate. D-Ribulose 5-phosphate <=> L-3,4-Dihydroxybutan-2-one 4-phosphate + Formate (R07281, EC 4.1.99.12). Catalysed by 3,4-dihydroxy 2-butanone 4-phosphate synthase / GTP cyclohydrolase II: bpln_1g07670.
6) 5-Amino-6-(1-D-ribitylamino)uracil + L-3,4-Dihydroxybutan-2-one 4-phosphate => 6,7-Dimethyl-8-(D-ribityl)lumazine. 5-Amino-6-(1-D-ribitylamino)uracil + L-3,4-Dihydroxybutan-2-one 4-phosphate <=> 6,7-Dimethyl-8-(D-ribityl)lumazine + 2 H2O + Orthophosphate (R04457, EC 2.5.1.78). Catalysed by 6,7-dimethyl-8-ribityllumazine synthase: bpln_1g07660, bpln_2g15260.
7) 6,7-Dimethyl-8-(D-ribityl)lumazine => Riboflavin. 2 6,7-Dimethyl-8-(D-ribityl)lumazine <=> Riboflavin + 5-Amino-6-(1-D-ribitylamino)uracil (R00066, EC 2.5.1.9). Catalysed by riboflavin synthase: bpln_1g07930.
8) Riboflavin => FMN. ATP + Riboflavin <=> ADP + FMN (R00549, EC 2.7.1.26). Catalysed by riboflavin kinase / FMN adenylyltransferase: bpln_1g29200.
9) FMN => FAD. ATP + FMN <=> Diphosphate + FAD (R00161, EC 2.7.7.2). Catalysed by riboflavin kinase / FMN adenylyltransferase: bpln_1g29200.

## Reaction sequence 18 (genes listed for only part of it)
1) Malonyl-[acyl-carrier protein] => Malonyl-[acp] methyl ester. S-Adenosyl-L-methionine + Malonyl-[acyl-carrier protein] <=> S-Adenosyl-L-homocysteine + Malonyl-[acp] methyl ester (R09543, EC 2.1.1.197). Catalysed by malonyl-CoA O-methyltransferase: bpln_1g32470.
2) Malonyl-[acp] methyl ester => 3-Ketoglutaryl-[acp] methyl ester. Malonyl-[acp] methyl ester + Malonyl-[acyl-carrier protein] <=> 3-Ketoglutaryl-[acp] methyl ester + CO2 + Acyl-carrier protein (R10115, EC 2.3.1.179, 2.3.1.41). Catalysed by 3-oxoacyl-[acyl-carrier-protein] synthase I: bpln_1g12470, bpln_1g12510; 3-oxoacyl-[acyl-carrier-protein] synthase II: bpln_1g09500, bpln_1g12500, bpln_1g13590, bpln_1g18830, bpln_1g18840.
3) 3-Ketoglutaryl-[acp] methyl ester => 3-Hydroxyglutaryl-[acp] methyl ester. 3-Ketoglutaryl-[acp] methyl ester + NADPH + H+ <=> 3-Hydroxyglutaryl-[acp] methyl ester + NADP+ (R10116, EC 1.1.1.100). Catalysed by 3-oxoacyl-[acyl-carrier protein] reductase: bpln_1g09480, bpln_1g12490, bpln_1g17840, bpln_1g18780, bpln_1g21220, bpln_1g23280, bpln_1g27430, bpln_1g28430, bpln_2g04060, bpln_2g15140, bpln_2g19100.
4) 3-Hydroxyglutaryl-[acp] methyl ester => Enoylglutaryl-[acp] methyl ester. 3-Hydroxyglutaryl-[acp] methyl ester <=> Enoylglutaryl-[acp] methyl ester + H2O (R10117, EC 4.2.1.59). Catalysed by 3-hydroxyacyl-[acyl-carrier-protein] dehydratase: bpln_1g18760, bpln_1g24130.
5) Enoylglutaryl-[acp] methyl ester => Glutaryl-[acp] methyl ester. Reaction R10118. No gene is listed for this step.
6) Glutaryl-[acp] methyl ester => 3-Ketopimeloyl-[acp] methyl ester. Glutaryl-[acp] methyl ester + Malonyl-[acyl-carrier protein] <=> 3-Ketopimeloyl-[acp] methyl ester + CO2 + Acyl-carrier protein (R10119, EC 2.3.1.179, 2.3.1.41). Catalysed by 3-oxoacyl-[acyl-carrier-protein] synthase I: bpln_1g12470, bpln_1g12510; 3-oxoacyl-[acyl-carrier-protein] synthase II: bpln_1g09500, bpln_1g12500, bpln_1g13590, bpln_1g18830, bpln_1g18840.
7) 3-Ketopimeloyl-[acp] methyl ester => 3-Hydroxypimeloyl-[acp] methyl ester. 3-Ketopimeloyl-[acp] methyl ester + NADPH + H+ <=> 3-Hydroxypimeloyl-[acp] methyl ester + NADP+ (R10120, EC 1.1.1.100). Catalysed by 3-oxoacyl-[acyl-carrier protein] reductase: bpln_1g09480, bpln_1g12490, bpln_1g17840, bpln_1g18780, bpln_1g21220, bpln_1g23280, bpln_1g27430, bpln_1g28430, bpln_2g04060, bpln_2g15140, bpln_2g19100.
8) 3-Hydroxypimeloyl-[acp] methyl ester => Enoylpimeloyl-[acp] methyl ester. 3-Hydroxypimeloyl-[acp] methyl ester <=> Enoylpimeloyl-[acp] methyl ester + H2O (R10121, EC 4.2.1.59). Catalysed by 3-hydroxyacyl-[acyl-carrier-protein] dehydratase: bpln_1g18760, bpln_1g24130.
9) Enoylpimeloyl-[acp] methyl ester => Pimeloyl-[acyl-carrier protein] methyl ester. Reaction R10122. No gene is listed for this step.
10) Pimeloyl-[acyl-carrier protein] methyl ester => Pimeloyl-[acyl-carrier protein]. Reaction R09725. No gene is listed for this step.

## Reaction sequence 19 (genes listed for only part of it)
1) L-Tryptophan => L-Formylkynurenine. L-Tryptophan + Oxygen <=> L-Formylkynurenine (R00678, EC 1.13.11.11). Catalysed by tryptophan 2,3-dioxygenase: bpln_1g29860.
2) L-Formylkynurenine => L-Kynurenine. L-Formylkynurenine + H2O <=> Formate + L-Kynurenine (R01959, EC 3.5.1.9). Catalysed by arylformamidase: bpln_1g29840.
3) L-Kynurenine => 3-Hydroxy-L-kynurenine. Reaction R01960. No gene is listed for this step.
4) 3-Hydroxy-L-kynurenine => 3-Hydroxyanthranilate. 3-Hydroxy-L-kynurenine + H2O <=> 3-Hydroxyanthranilate + L-Alanine (R02668, EC 3.7.1.3). Catalysed by kynureninase: bpln_1g29850.
5) 3-Hydroxyanthranilate => 2-Amino-3-carboxymuconate semialdehyde. Reaction R02665. No gene is listed for this step.
6) 2-Amino-3-carboxymuconate semialdehyde => Quinolinate. Quinolinate + H2O <=> 2-Amino-3-carboxymuconate semialdehyde (R04293). Non-enzymatic.
7) Quinolinate => Nicotinate D-ribonucleotide. Reaction R03348 (bpln_1g29140), as in step 3 of reaction sequence 6.
8) Nicotinate D-ribonucleotide => Deamino-NAD+. Reaction R03005 (bpln_1g27480), as in step 4 of reaction sequence 6.
9) Deamino-NAD+ => NAD+. Reaction R00189 (bpln_2g05890), as in step 5 of reaction sequence 6. Alternatively: Reaction R00257 (bpln_1g28380, bpln_2g00990), as in step 5 of reaction sequence 6.

## Reaction sequence 20
1) L-Glutamine => Carbamoyl phosphate. 2 ATP + L-Glutamine + HCO3- + H2O <=> 2 ADP + Orthophosphate + L-Glutamate + Carbamoyl phosphate (R00575, EC 6.3.5.5). Catalysed by carbamoyl-phosphate synthase large subunit: bpln_1g11810; carbamoyl-phosphate synthase small subunit: bpln_1g11780.
2) Carbamoyl phosphate => N-Carbamoyl-L-aspartate. Carbamoyl phosphate + L-Aspartate <=> Orthophosphate + N-Carbamoyl-L-aspartate (R01397, EC 2.1.3.2). Catalysed by aspartate carbamoyltransferase catalytic subunit: bpln_1g07100, bpln_2g10300.
3) N-Carbamoyl-L-aspartate => (S)-Dihydroorotate. (S)-Dihydroorotate + H2O <=> N-Carbamoyl-L-aspartate (R01993, EC 3.5.2.3). Catalysed by dihydroorotase: bpln_1g05370, bpln_1g07110.
4) (S)-Dihydroorotate => Orotate. (S)-Dihydroorotate + Quinone <=> Orotate + Hydroquinone (R01868, EC 1.3.5.2). Catalysed by dihydroorotate dehydrogenase: bpln_1g16310.
5) Orotate + 5-Phospho-alpha-D-ribose 1-diphosphate => Orotidine 5'-phosphate. Orotidine 5'-phosphate + Diphosphate <=> Orotate + 5-Phospho-alpha-D-ribose 1-diphosphate (R01870, EC 2.4.2.10). Catalysed by orotate phosphoribosyltransferase: bpln_1g02160.
6) Orotidine 5'-phosphate => UMP. Orotidine 5'-phosphate <=> UMP + CO2 (R00965, EC 4.1.1.23). Catalysed by orotidine-5'-phosphate decarboxylase: bpln_1g04960.

## Reaction sequence 21 (genes listed for only part of it)
1) Sulfur-carrier protein => Adenylyl-[sulfur-carrier protein]. Reaction R07459. No gene is listed for this step.
2) Adenylyl-[sulfur-carrier protein] => Thiocarboxy-[sulfur-carrier protein]. Reaction R07461. No gene is listed for this step.
3) New starting compound: Glycine => Iminoglycine. Glycine + Oxygen <=> Iminoglycine + Hydrogen peroxide (R07463, EC 1.4.3.19). Catalysed by glycine oxidase: bpln_1g03050.
4) 1-Deoxy-D-xylulose 5-phosphate + Iminoglycine + Thiocarboxy-[sulfur-carrier protein] => 2-[(2R,5Z)-2-Carboxy-4-methylthiazol-5(2H)-ylidene]ethyl phosphate. 1-Deoxy-D-xylulose 5-phosphate + Iminoglycine + Thiocarboxy-[sulfur-carrier protein] <=> 2-[(2R,5Z)-2-Carboxy-4-methylthiazol-5(2H)-ylidene]ethyl phosphate + Sulfur-carrier protein + 2 H2O (R10247, EC 2.8.1.10). Catalysed by thiazole synthase: bpln_1g03070.
5) 2-[(2R,5Z)-2-Carboxy-4-methylthiazol-5(2H)-ylidene]ethyl phosphate => 2-(2-Carboxy-4-methylthiazol-5-yl)ethyl phosphate. Reaction R09977. No gene is listed for this step.
6) New starting compound: Aminoimidazole ribotide => 4-Amino-2-methyl-5-(phosphooxymethyl)pyrimidine. Aminoimidazole ribotide + S-Adenosyl-L-methionine <=> 4-Amino-2-methyl-5-(phosphooxymethyl)pyrimidine + 5'-Deoxyadenosine + L-Methionine + Formate + CO (R03472, EC 4.1.99.17). Catalysed by phosphomethylpyrimidine synthase: bpln_1g10330.
7) 4-Amino-2-methyl-5-(phosphooxymethyl)pyrimidine => 4-Amino-5-hydroxymethyl-2-methylpyrimidine diphosphate. ATP + 4-Amino-2-methyl-5-(phosphooxymethyl)pyrimidine <=> ADP + 4-Amino-5-hydroxymethyl-2-methylpyrimidine diphosphate (R04509, EC 2.7.4.7). Catalysed by hydroxymethylpyrimidine/phosphomethylpyrimidine kinase: bpln_1g07040, bpln_1g24450, bpln_2g23700.
8) 4-Amino-5-hydroxymethyl-2-methylpyrimidine diphosphate + 2-(2-Carboxy-4-methylthiazol-5-yl)ethyl phosphate => Thiamin monophosphate. 4-Amino-5-hydroxymethyl-2-methylpyrimidine diphosphate + 2-(2-Carboxy-4-methylthiazol-5-yl)ethyl phosphate <=> Thiamin monophosphate + Diphosphate + CO2 (R10712, EC 2.5.1.3). Catalysed by thiamine-phosphate pyrophosphorylase: bpln_1g03080.
9) Thiamin monophosphate => Thiamin diphosphate. ATP + Thiamin monophosphate <=> ADP + Thiamin diphosphate (R00617, EC 2.7.4.16). Catalysed by thiamine-monophosphate kinase: bpln_1g04990.

## Reaction sequence 22 (genes listed for only part of it)
1) D-Erythrose 4-phosphate <=> 4-Phospho-D-erythronate. Reaction R01825. No gene is listed for this step.
2) 4-Phospho-D-erythronate <=> 2-Oxo-3-hydroxy-4-phosphobutanoate. Reaction R04210. No gene is listed for this step.
3) 2-Oxo-3-hydroxy-4-phosphobutanoate <=> O-Phospho-4-hydroxy-L-threonine. O-Phospho-4-hydroxy-L-threonine + 2-Oxoglutarate <=> 2-Oxo-3-hydroxy-4-phosphobutanoate + L-Glutamate (R05085, EC 2.6.1.52). Catalysed by phosphoserine aminotransferase: bpln_1g08680, bpln_2g03610.
4) O-Phospho-4-hydroxy-L-threonine => 2-Amino-3-oxo-4-phosphonooxybutyrate. O-Phospho-4-hydroxy-L-threonine + NAD+ <=> 2-Amino-3-oxo-4-phosphonooxybutyrate + NADH + H+ (R05681, EC 1.1.1.262). Catalysed by 4-hydroxythreonine-4-phosphate dehydrogenase: bpln_1g31240.
5) 2-Amino-3-oxo-4-phosphonooxybutyrate => 3-Amino-2-oxopropyl phosphate. 2-Amino-3-oxo-4-phosphonooxybutyrate <=> 3-Amino-2-oxopropyl phosphate + CO2 (R07406, EC 1.1.1.262). Catalysed by 4-hydroxythreonine-4-phosphate dehydrogenase: bpln_1g31240.
6) 3-Amino-2-oxopropyl phosphate => Pyridoxine phosphate. 3-Amino-2-oxopropyl phosphate + 1-Deoxy-D-xylulose 5-phosphate <=> Pyridoxine phosphate + Orthophosphate + 2 H2O (R05838, EC 2.6.99.2). Catalysed by pyridoxine 5-phosphate synthase: bpln_1g09620.
7) Pyridoxine phosphate => Pyridoxal phosphate. Pyridoxine phosphate + Oxygen <=> Hydrogen peroxide + Pyridoxal phosphate (R00278, EC 1.4.3.5). Catalysed by pyridoxamine 5'-phosphate oxidase: bpln_1g29780, bpln_2g02500.

## Reaction sequence 23 (genes listed for only part of it)
1) Tetrahydrofolate => 5,10-Methylenetetrahydrofolate. 5,10-Methylenetetrahydrofolate + Glycine + H2O <=> Tetrahydrofolate + L-Serine (R00945, EC 2.1.2.1). Catalysed by glycine hydroxymethyltransferase: bpln_1g06620, bpln_2g04230.
2) 5,10-Methylenetetrahydrofolate <=> 5,10-Methenyltetrahydrofolate. 5,10-Methylenetetrahydrofolate + NADP+ <=> 5,10-Methenyltetrahydrofolate + NADPH (R01220, EC 1.5.1.5). Catalysed by methylenetetrahydrofolate dehydrogenase (NADP+) / methenyltetrahydrofolate cyclohydrolase: bpln_1g25710.
3) 5,10-Methenyltetrahydrofolate <=> 10-Formyltetrahydrofolate. 5,10-Methenyltetrahydrofolate + H2O <=> 10-Formyltetrahydrofolate + H+ (R01655, EC 3.5.4.9). Catalysed by methylenetetrahydrofolate dehydrogenase (NADP+) / methenyltetrahydrofolate cyclohydrolase: bpln_1g25710.
4) 10-Formyltetrahydrofolate => Tetrahydrofolate. Reaction R00943. No gene is listed for this step.

## Further reactions
  Demethylmenaquinol => Menaquinol. Demethylmenaquinol + S-Adenosyl-L-methionine <=> Menaquinol + S-Adenosyl-L-homocysteine (R09736, EC 2.1.1.163). Catalysed by demethylmenaquinone methyltransferase / 2-methoxy-6-polyprenyl-1,4-benzoquinol methylase: bpln_1g31490.
  Coproporphyrin III => Fe-coproporphyrin III. Fe-coproporphyrin III + 2 H+ <=> Coproporphyrin III + Fe2+ (R11329, EC 4.99.1.9). Catalysed by protoporphyrin/coproporphyrin ferrochelatase: bpln_1g06070.
  D-Glucose 1-phosphate => UDP-glucose. UTP + D-Glucose 1-phosphate <=> Diphosphate + UDP-glucose (R00289, EC 2.7.7.9). Catalysed by UTP--glucose-1-phosphate uridylyltransferase: bpln_1g15110, bpln_2g06930, bpln_2g18620.
  UDP-glucose => UDP-glucuronate. UDP-glucose + H2O + 2 NAD+ <=> UDP-glucuronate + 2 NADH + 2 H+ (R00286, EC 1.1.1.22). Catalysed by UDPglucose 6-dehydrogenase: bpln_1g08770, bpln_2g06920, bpln_2g22220.
  L-Gulonate => L-Gulono-1,4-lactone. L-Gulono-1,4-lactone + H2O <=> L-Gulonate (R02933, EC 3.1.1.17). Catalysed by gluconolactonase: bpln_2g15750.
  3-Aminopropanal => beta-Alanine. 3-Aminopropanal + NAD+ + H2O <=> beta-Alanine + NADH + H+ (R00904, EC 1.2.1.3). Catalysed by aldehyde dehydrogenase (NAD+): bpln_1g28420, bpln_2g16870, bpln_2g26180.
  8-Amino-7-(carboxyamino)nonanoate => Dethiobiotin. 8-Amino-7-(carboxyamino)nonanoate + ATP <=> Dethiobiotin + ADP + Orthophosphate (R12934, EC 6.3.3.3). Catalysed by dethiobiotin synthetase: bpln_1g33240.
  Chorismate => 4-Amino-4-deoxychorismate. Chorismate + L-Glutamine <=> 4-Amino-4-deoxychorismate + L-Glutamate (R01716, EC 2.6.1.85). Catalysed by para-aminobenzoate synthetase / 4-amino-4-deoxychorismate lyase: bpln_1g06130; para-aminobenzoate synthetase: bpln_1g11300.
  4-Amino-4-deoxychorismate => 4-Aminobenzoate. 4-Amino-4-deoxychorismate <=> 4-Aminobenzoate + Pyruvate (R05553, EC 4.1.3.38). Catalysed by para-aminobenzoate synthetase / 4-amino-4-deoxychorismate lyase: bpln_1g06130.
  Phylloquinone => Phylloquinol. Phylloquinone + NADH + H+ <=> Phylloquinol + NAD+ (R03816, EC 1.6.5.2). Catalysed by NAD(P)H dehydrogenase (quinone): bpln_1p0990; NAD(P)H dehydrogenase (quinone): bpln_1g15250.
  Heme => Heme O. Heme + H2O + trans,trans-Farnesyl diphosphate <=> Heme O + Diphosphate (R07411, EC 2.5.1.141). Catalysed by heme o synthase: bpln_1g32350.
  Heme O => Heme A. Heme O + H2O + 2 Acceptor <=> Heme A + 2 Reduced acceptor (R07412, EC 1.17.99.9). Catalysed by heme a synthase: bpln_1g32360.
  GTP => 7,8-Dihydroneopterin 3'-triphosphate. GTP + H2O <=> 7,8-Dihydroneopterin 3'-triphosphate + Formate (R00424, EC 3.5.4.16). Catalysed by GTP cyclohydrolase IA: bpln_2g00770, bpln_2g17960; GTP cyclohydrolase IB: bpln_2g21640.
  7,8-Dihydroneopterin 3'-triphosphate => 6-Pyruvoyltetrahydropterin. 7,8-Dihydroneopterin 3'-triphosphate <=> 6-Pyruvoyltetrahydropterin + Triphosphate (R04286, EC 4.2.3.12). Catalysed by 6-pyruvoyltetrahydropterin/6-carboxytetrahydropterin synthase: bpln_1g34830.
  4-Methyl-5-(2-phosphooxyethyl)thiazole + 4-Amino-5-hydroxymethyl-2-methylpyrimidine diphosphate => Thiamin monophosphate. 4-Amino-5-hydroxymethyl-2-methylpyrimidine diphosphate + 4-Methyl-5-(2-phosphooxyethyl)thiazole <=> Diphosphate + Thiamin monophosphate (R03223, EC 2.5.1.3). Catalysed by thiamine-phosphate pyrophosphorylase: bpln_1g03080.
  Menaquinone => Menaquinol. Menaquinone + H+ + NADH <=> Menaquinol + NAD+ (R02964, EC 1.6.5.2). Catalysed by NAD(P)H dehydrogenase (quinone): bpln_1p0990; NAD(P)H dehydrogenase (quinone): bpln_1g15250.
  NAD+ => NADP+. ATP + NAD+ <=> ADP + NADP+ (R00104, EC 2.7.1.23). Catalysed by NAD+ kinase: bpln_1g06050.
  Dihydrofolate <=> Folate. Dihydrofolate + NAD+ <=> Folate + NADH + H+ (R02235, EC 1.5.1.3). Catalysed by dihydrofolate reductase: bpln_1g09090.
  Folate => Tetrahydrofolate. Tetrahydrofolate + 2 NAD+ <=> Folate + 2 NADH + 2 H+ (R00937, EC 1.5.1.3). Catalysed by dihydrofolate reductase: bpln_1g09090.
  Tetrahydrofolate <=> THF-L-glutamate. ATP + Tetrahydrofolate + L-Glutamate <=> ADP + Orthophosphate + THF-L-glutamate (R00942, EC 6.3.2.17). Catalysed by dihydrofolate synthase / folylpolyglutamate synthase: bpln_2g18750.
  Folate => Tetrahydrofolate. Tetrahydrofolate + 2 NADP+ <=> Folate + 2 NADPH + 2 H+ (R00940, EC 1.5.1.3). Catalysed by dihydrofolate reductase: bpln_1g09090.
  Dihydrofolate <=> Folate. Dihydrofolate + NADP+ <=> Folate + NADPH + H+ (R02236, EC 1.5.1.3). Catalysed by dihydrofolate reductase: bpln_1g09090.
  4-Amino-5-hydroxymethyl-2-methylpyrimidine => 4-Amino-2-methyl-5-(phosphooxymethyl)pyrimidine. ATP + 4-Amino-5-hydroxymethyl-2-methylpyrimidine <=> ADP + 4-Amino-2-methyl-5-(phosphooxymethyl)pyrimidine (R03471, EC 2.7.1.49). Catalysed by hydroxymethylpyrimidine/phosphomethylpyrimidine kinase: bpln_1g07040, bpln_1g24450, bpln_2g23700.
  5-(2-Hydroxyethyl)-4-methylthiazole => 4-Methyl-5-(2-phosphooxyethyl)thiazole. ATP + 5-(2-Hydroxyethyl)-4-methylthiazole <=> ADP + 4-Methyl-5-(2-phosphooxyethyl)thiazole (R04448, EC 2.7.1.50). Catalysed by hydroxyethylthiazole kinase: bpln_1g17430.
  Enzyme N6-(dihydrolipoyl)lysine <=> Enzyme N6-(lipoyl)lysine. Enzyme N6-(dihydrolipoyl)lysine + NAD+ <=> Enzyme N6-(lipoyl)lysine + NADH + H+ (R07618, EC 1.8.1.4). Catalysed by dihydrolipoyl dehydrogenase: bpln_1g15900, bpln_1g25660, bpln_2g02850.
  Pyridoxal <=> Pyridoxal phosphate. ATP + Pyridoxal <=> ADP + Pyridoxal phosphate (R00174, EC 2.7.1.35). Catalysed by pyridoxine kinase: bpln_1g09860.
  L-Methionine => S-Adenosyl-L-methionine. Orthophosphate + Diphosphate + S-Adenosyl-L-methionine <=> ATP + L-Methionine + H2O (R00177, EC 2.5.1.6). Catalysed by S-adenosylmethionine synthetase: bpln_1g34510.
  Nicotinamide => Nicotinate. Nicotinamide + H2O <=> Nicotinate + Ammonia (R01268, EC 3.5.1.19). Catalysed by nicotinamidase/pyrazinamidase: bpln_1g22350.
  Nicotinate => Nicotinate D-ribonucleotide. Nicotinate D-ribonucleotide + Diphosphate + ADP + Orthophosphate <=> Nicotinate + 5-Phospho-alpha-D-ribose 1-diphosphate + ATP + H2O + H+ (R01724, EC 6.3.4.21). Catalysed by nicotinate phosphoribosyltransferase: bpln_1g09240.
  Cob(I)alamin => Cobamide coenzyme. ATP + Cob(I)alamin <=> Triphosphate + Cobamide coenzyme (R01492, EC 2.5.1.17). Catalysed by cob(I)alamin adenosyltransferase: bpln_1g05950; cob(I)alamin adenosyltransferase: bpln_1g16980.
  Pyridoxine <=> Pyridoxine phosphate. ATP + Pyridoxine <=> ADP + Pyridoxine phosphate (R01909, EC 2.7.1.35). Catalysed by pyridoxine kinase: bpln_1g09860.
  3-(4-Hydroxyphenyl)pyruvate => Homogentisate. 3-(4-Hydroxyphenyl)pyruvate + Oxygen <=> Homogentisate + CO2 (R02521, EC 1.13.11.27). Catalysed by 4-hydroxyphenylpyruvate dioxygenase: bpln_1g02200, bpln_2g14830.
  L-Cysteine => [Enzyme]-S-sulfanylcysteine. [Enzyme]-cysteine + L-Cysteine <=> [Enzyme]-S-sulfanylcysteine + L-Alanine (R07460, EC 2.8.1.7). Catalysed by cysteine desulfurase: bpln_1g25570, bpln_2g20880.
  Reduced FMN => Dimethylbenzimidazole. Reduced FMN + Oxygen <=> Dimethylbenzimidazole + D-Erythrose 4-phosphate + H2O (R09083, EC 1.13.11.79). Catalysed by 5,6-dimethylbenzimidazole synthase: bpln_1g06790.
  7,8-Dihydrobiopterin => Tetrahydrobiopterin. Tetrahydrobiopterin + NADP+ <=> 7,8-Dihydrobiopterin + NADPH + H+ (R11765, EC 1.5.1.3). Catalysed by dihydrofolate reductase: bpln_1g09090.
  THF-polyglutamate <=> THF-polyglutamate. ATP + THF-polyglutamate(n) + L-Glutamate <=> ADP + Orthophosphate + THF-polyglutamate(n+1) (R04241, EC 6.3.2.17). Catalysed by dihydrofolate synthase / folylpolyglutamate synthase: bpln_2g18750.

## Other genes on the map
  bpln_2g23990: sterol-binding domain-containing protein [K24843]

This pathway is Biosynthesis of cofactors - Burkholderia plantarii ATCC 43733.
KEGG pathway bpla01240

## Modules complete in this genome
  Tetrahydrofolate biosynthesis, GTP => THF (M00126)
  Adenine ribonucleotide biosynthesis, IMP => ADP,ATP (M00049)
  Pyrimidine ribonucleotide biosynthesis, UMP => UDP/UTP,CDP/CTP (M00052)
  NAD biosynthesis, aspartate => quinolinate => NAD (M00115)
  Ubiquinone biosynthesis, prokaryotes, chorismate (+ polyprenyl-PP) => ubiquinol (M00117)
  Glutathione biosynthesis, glutamate => glutathione (M00118)
  Pantothenate biosynthesis, valine/L-aspartate => pantothenate (M00119)
  Coenzyme A biosynthesis, pantothenate => CoA (M00120)
  Heme biosynthesis, plants and bacteria, glutamate => heme (M00121)
  Cobalamin biosynthesis, cobyrinate a,c-diamide => cobalamin (M00122)
  Biotin biosynthesis, pimeloyl-ACP/CoA => biotin (M00123)
  Lipoic acid biosynthesis, plants and bacteria, octanoyl-ACP => dihydrolipoyl-E2/H (M00881)
  Molybdenum cofactor biosynthesis, GTP => molybdenum cofactor (M00880)
  Cobalamin biosynthesis, aerobic, uroporphyrinogen III => precorrin 2 => cobyrinate a,c-diamide (M00925)
  Ubiquinone biosynthesis, O2-independent, prokaryotes, chorismate (+ polyprenyl-PP) => ubiquinol (M00989)
